AGORA2 Enterococcus faecalis D173: Exchange/demand reaction
Organism: Enterococcus faecalis D173
179 reactions and 117 genes.

reaction | equation | compartment | EC | gene rule | PMID
DM_atp_c_: Demand for ATP, Cytosolic | ATP + H2O -> ADP + H+ + phosphate | cytosol | - | - | -
dreplication: DNA replication | -> DNA replication | cytosol | - | WOS_RS04030 and WOS_RS08150 and WOS_RS16955 and unknown genes and WOS_RS10685 and WOS_RS10600 and WOS_RS04050 and WOS_RS11040 and WOS_RS17080 and WOS_RS04045 and WOS_RS06650 and WOS_RS15365 and WOS_RS15455 and WOS_RS11200 and WOS_RS04025 and WOS_RS06655 and WOS_RS11045 and WOS_RS10680 and WOS_RS13805 and (WOS_RS09355 or WOS_RS07365) and WOS_RS10740 and (WOS_RS18280 or WOS_RS04060 or WOS_RS15760) | -
pbiosynthesis: Protein biosynthesis | -> Protein biosynthesis | cytosol | - | WOS_RS04840 and WOS_RS04725 and WOS_RS11420 and WOS_RS16815 and WOS_RS13660 and (WOS_RS03610 or WOS_RS04475) and (WOS_RS04820 or WOS_RS17420) and WOS_RS04830 and WOS_RS04870 and WOS_RS04850 and WOS_RS12270 and WOS_RS04765 and WOS_RS04770 and WOS_RS04225 and WOS_RS04760 and (WOS_RS11630 or WOS_RS06170) and WOS_RS04795 and WOS_RS04890 and WOS_RS17035 and WOS_RS04020 and WOS_RS17545 and WOS_RS04880 and WOS_RS15160 and WOS_RS07525 and WOS_RS04075 and WOS_RS13615 and WOS_RS16225 and WOS_RS04775 and WOS_RS13790 and WOS_RS04815 and WOS_RS07775 and unknown gene and WOS_RS07025 and WOS_RS04780 and WOS_RS12595 and WOS_RS13580 and WOS_RS04750 and WOS_RS07945 and WOS_RS13610 and WOS_RS04845 and WOS_RS04755 and WOS_RS15155 and WOS_RS04790 and WOS_RS04065 and WOS_RS17070 and WOS_RS17550 and WOS_RS04835 and (WOS_RS15850 or WOS_RS17425 or WOS_RS15220) and WOS_RS04805 and WOS_RS06670 and WOS_RS07595 and WOS_RS06665 and WOS_RS08560 and WOS_RS13455 and WOS_RS04810 and WOS_RS15150 and WOS_RS04055 and WOS_RS04825 and WOS_RS04720 and WOS_RS08555 and WOS_RS04875 and WOS_RS05030 and WOS_RS13910 and WOS_RS08170 and WOS_RS08830 and WOS_RS04785 and WOS_RS05055 and WOS_RS04800 and WOS_RS12590 and WOS_RS07785 and (WOS_RS14705 or WOS_RS13270) and WOS_RS09845 and WOS_RS07520 and WOS_RS16840 and WOS_RS15860 and WOS_RS06675 and WOS_RS04235 | -
rtranscription: RNA transcription | -> RNA transcription | cytosol | - | WOS_RS17580 and WOS_RS08935 and WOS_RS04885 and WOS_RS10605 and WOS_RS10775 and WOS_RS17575 and WOS_RS16960 and unknown gene and WOS_RS09305 and WOS_RS12275 and WOS_RS04015 and WOS_RS08940 and unknown gene | -
Boundary reactions, cytosol, leaves the system: 2-(Hydroxymethyl)phenol; 4-Hydroxy-benzyl alcohol; 5-deoxyribose; 5-Methylthio-D-ribose; glycolaldehyde; Hydroquinone; Sodium; teichuronic acid (GlcA + GalNac, 45 repeating unit).
Boundary reactions, cytosol, both ways: 4,5-dihydroxy-2,3-pentanedione; Produced biomass; Peptidoglycan polymer (n-1 subunits).
Boundary reactions, extracellular space, both ways: 1,5-Diaminopentane; 2-Oxobutanoate; L-dopa; 4-Aminobenzoate; 4-Amino-5-hydroxymethyl-2-methylpyrimidine; 5-Fluorouracil; 5-Methyltetrahydrofolate; 7-Aminoclonazepam; Acetate; Acetaldehyde; N-acetyl-D-glucosamine; (R)-Acetoin; Adenine; Adenosine; Adenosylcobalamin; L-alanine; L-alanyl-L-aspartate; L-alanyl-L-glutamine; L-alanyl-L-glutamate; L-alanylglycine; L-alanyl-L-histidine; L-alanyl-L-leucine; L-alanyl-L-threonine; Allantoin; 7-Amino Nitrozepam; L-arabinose; Arbutin; L-arginine; Arsenobetaine; L-asparagine; L-aspartate; Biotin; calcium(2+); Cob(I)alamin; Cob(II)alamin; Cadmium; cellobiose; L-cysteinylglycine; Chloramphenicol; Choline; Choline sulfate; Citrate; Chloride; Carbon dioxide; Co2+; L-Carnitine; cytosine; crotonobetaine; Cu2+; L-cysteine; Clonazepam; Gemcitabine; 2,2-Difluorodeoxyuridine; Dopamine; 2-deoxy-D-ribose; Ethanolamine; Ethanol; 5-Fluorocytosine; Fe2+; Fe3+; Ferrichrome; Folate; Formate; D-Fructose; D-Galactose; galactitol; D-Glucosamine; gamma-butyrobetaine; D-glucose; D-gluconate; L-glutamine; L-glutamate; Glycine; Glycyl-L-asparagine; Glycyl-L-aspartate; glycine betaine; Glycerol; Gly-Cys; Glycyl-L-glutamine; Glycyl-L-glutamate; Glycylleucine; Glycyl-L-methionine; Glycylphenylalanine; Glycylproline; Glycyl-L-tyrosine; Guanine; proton; Water; Hydrogen sulfide; Hg2+; L-histidine; Hypoxanthine; L-isoleucine; potassium; Kestose (2 fru, 1 glc inulin-type fructo-oligosaccharide); Kestopentaose (4 fru, 1 glc inulin-type fructo-oligosaccharide); Kestotetraose (3 fru, 1 glc inulin-type fructo-oligosaccharide); L-lactate; Lactose; L-leucine; L-lysine; L-malate; Maltose; Maltohexaose; maltotriose; D-Mannose; D-Methionine; L-methionine; L-methionyl-L-alanine; L-methionine-R-sulfoxide; L-Methionine Sulfoxide; magnesium; Mn2+; D-Mannitol; Menaquinone 7; Menaquinone 8; Sodium; Nicotinate; Nitrosochloramphenicol; Ammonium; NMN; Nitrite; Nitrate; Nitrazepam, Benzalin, Neozepam; O2; Ornithine; Lead; L-phenylalanine; Protoheme; hydrogenphosphate; (R)-Pantothenate; Diphosphate; L-proline; Putrescine; Pyridoxamine; Pyridoxal; Pyridoxine; Pyruvate; Ubiquinone-8; R406; R788 (Fostamatinib); D-ribose; Riboflavin; Salicin; D-glucitol; L-serine; sulfate; Spermidine; Succinate; Sucrose.
Boundary reactions, extracellular space, both ways: 5,6,7,8-Tetrahydrofolate; Thiamin; L-threonine; trimethylamine; Trimethylamine N-oxide; Trehalose; L-tryptophan; Tyramine; L-tyrosine; uracil; Urea; L-valine; Xanthine; Zinc.

Genes: WOS_RS04030, WOS_RS08150, WOS_RS16955, WOS_RS10685, WOS_RS10600, WOS_RS04050, WOS_RS11040, WOS_RS17080, WOS_RS04045, WOS_RS06650, WOS_RS15365, WOS_RS15455, WOS_RS11200, WOS_RS04025, WOS_RS06655, WOS_RS11045, WOS_RS10680, WOS_RS13805, WOS_RS09355, WOS_RS07365, WOS_RS10740, WOS_RS18280, WOS_RS04060, WOS_RS15760, WOS_RS04840, WOS_RS04725, WOS_RS11420, WOS_RS16815, WOS_RS13660, WOS_RS03610, WOS_RS04475, WOS_RS04820, WOS_RS17420, WOS_RS04830, WOS_RS04870, WOS_RS04850, WOS_RS12270, WOS_RS04765, WOS_RS04770, WOS_RS04225, WOS_RS04760, WOS_RS11630, WOS_RS06170, WOS_RS04795, WOS_RS04890, WOS_RS17035, WOS_RS04020, WOS_RS17545, WOS_RS04880, WOS_RS15160, WOS_RS07525, WOS_RS04075, WOS_RS13615, WOS_RS16225, WOS_RS04775, WOS_RS13790, WOS_RS04815, WOS_RS07775, WOS_RS07025, WOS_RS04780, WOS_RS12595, WOS_RS13580, WOS_RS04750, WOS_RS07945, WOS_RS13610, WOS_RS04845, WOS_RS04755, WOS_RS15155, WOS_RS04790, WOS_RS04065, WOS_RS17070, WOS_RS17550, WOS_RS04835, WOS_RS15850, WOS_RS17425, WOS_RS15220, WOS_RS04805, WOS_RS06670, WOS_RS07595, WOS_RS06665, WOS_RS08560, WOS_RS13455, WOS_RS04810, WOS_RS15150, WOS_RS04055, WOS_RS04825, WOS_RS04720, WOS_RS08555, WOS_RS04875, WOS_RS05030, WOS_RS13910, WOS_RS08170, WOS_RS08830, WOS_RS04785, WOS_RS05055, WOS_RS04800, WOS_RS12590, WOS_RS07785, WOS_RS14705, WOS_RS13270, WOS_RS09845, WOS_RS07520, WOS_RS16840, WOS_RS15860, WOS_RS06675, WOS_RS04235, WOS_RS17580, WOS_RS08935, WOS_RS04885, WOS_RS10605, WOS_RS10775, WOS_RS17575, WOS_RS16960, WOS_RS09305, WOS_RS12275, WOS_RS04015, WOS_RS08940